Organism: Homo sapiens
Category: Metabolic

Summary:
A triglyceride (TG, triacylglycerol, TAG, or triacylglyceride) is an ester derived from glycerol and three fatty acids. Triglycerides are the main constituents of body fat in humans and other animals, as well as vegetable fat. They are also present in the blood to enable the bidirectional transference of adipose fat and blood glucose from the liver, and are a major component of human skin oils. (Wikipedia) De novo biosynthesis of triglycerides is also known as the phosphatidic acid pathway, and it is mainly associated with the liver and adipose tissue. All membrane-localized enzymes are coloured dark green in the image. First, dihydroxyacetone phosphate (or glycerone phosphate) from glycolysis is used by the cytosolic enzyme glycerol-3-phosphate dehydrogenase [NAD(+)] to synthesize sn-glycerol 3-phosphate. Second, the mitochondrial outer membrane enzyme glycerol-3-phosphate acyltransferase esterifies an acyl-group to the sn-1 position of sn-glycerol 3-phosphate to form 1-acyl-sn-glycerol 3-phosphate (lysophosphatidic acid or LPA). The next three steps are localized to the endoplasmic reticulum membrane. The enzyme 1-acyl-sn-glycerol-3-phosphate acyltransferase converts LPA into phosphatidic acid (1,2-diacyl-sn-glycerol 3-phosphate) by esterifying an acyl-group to the sn-2 position of the glycerol backbone. Next, magnesium-dependent phosphatidate phosphatase catalyzes the conversion of phosphatidic acid into diacylglycerol. Last, the enzyme diacylglycerol O-acyltransferase synthesizes triacylglycerol from diacylglycerol and a fatty acyl-CoA.

Steps:
1. NADH + Dihydroxyacetone phosphate + Hydrogen Ion => NAD + Glycerol 3-phosphate; catalysed by Glycerol-3-phosphate dehydrogenase [NAD(+)], cytoplasmic (GPD1)
2. Nervonoyl-CoA + Glycerol 3-phosphate => Coenzyme A + LPA(24:1(15Z)/0:0); catalysed by Glycerol-3-phosphate acyltransferase 1, mitochondrial (GPAM)
3. Meadoyl-CoA + LPA(24:1(15Z)/0:0) => Coenzyme A + PA(24:1(15Z)/20:3(5Z,8Z,11Z)); catalysed by 1-acyl-sn-glycerol-3-phosphate acyltransferase alpha (AGPAT1)
4. Water + PA(24:1(15Z)/20:3(5Z,8Z,11Z)) => DG(24:1(15Z)/20:3(5Z,8Z,11Z)/0:0) + Phosphate; catalysed by Phosphatidate phosphatase LPIN1 (LPIN1)
5. Docosadienoyl-CoA + DG(24:1(15Z)/20:3(5Z,8Z,11Z)/0:0) => Coenzyme A + TG(24:1(15Z)/20:3(5Z,8Z,11Z)/22:2(13Z,16Z)); catalysed by Diacylglycerol O-acyltransferase 1 (DGAT1)

Linked pathways:
Glycolysis via Dihydroxyacetone phosphate

Proteins:
Glycerol-3-phosphate acyltransferase 1, mitochondrial (GPAM, Q9HCL2); Glycerol-3-phosphate dehydrogenase [NAD(+)], cytoplasmic (GPD1, P21695); 1-acyl-sn-glycerol-3-phosphate acyltransferase alpha (AGPAT1, Q99943); Diacylglycerol O-acyltransferase 1 (DGAT1, O75907); Phosphatidate phosphatase LPIN1 (LPIN1, Q14693)

Metabolites:
Coenzyme A; DG(24:1(15Z)/20:3(5Z,8Z,11Z)/0:0); Dihydroxyacetone phosphate; Docosadienoyl-CoA; Glycerol 3-phosphate; Hydrogen Ion; LPA(24:1(15Z)/0:0); Meadoyl-CoA; NAD; NADH; Nervonoyl-CoA; PA(24:1(15Z)/20:3(5Z,8Z,11Z)); Phosphate; TG(24:1(15Z)/20:3(5Z,8Z,11Z)/22:2(13Z,16Z)); Water

References:
PMID 18238778, PMID 21873652, PMID 16214399, PMID 8944226, PMID 24549054, PMID 7772607, PMID 14702039, PMID 17974005

Pathway: De Novo Triacylglycerol Biosynthesis TG(24:1(15Z)/20:3(5Z,8Z,11Z)/22:2(13Z,16Z)) (SMP0023937, PW024812)